Pathway: Microbial metabolism in diverse environments - Hydrogenobacter thermophilus
KEGG pathway hte01120
Organism: Hydrogenobacter thermophilus (Prokaryotes > Bacteria > Aquificota > Hydrogenobacter)
Genes are placed on KEGG's reference pathway by orthology. The organism may not use every step.
Class: Pathway map

Reductive citrate cycle (Arnon-Buchanan cycle) (module M00173, complete in this genome):
Step 1: Acetyl-CoA <=> Pyruvate. 2 Reduced ferredoxin + Acetyl-CoA + CO2 + 2 H+ <=> 2 Oxidized ferredoxin + Pyruvate + CoA (R01196, EC 1.2.7.1, 1.2.7.11). Catalysed by pyruvate ferredoxin oxidoreductase alpha subunit: Hydth_1087, Hydth_1541; pyruvate ferredoxin oxidoreductase beta subunit: Hydth_1088, Hydth_1540; pyruvate ferredoxin oxidoreductase delta subunit: Hydth_1090; pyruvate ferredoxin oxidoreductase gamma subunit: Hydth_1089, Hydth_1539; 2-oxoglutarate/2-oxoacid ferredoxin oxidoreductase subunit alpha: Hydth_1085; 2-oxoglutarate/2-oxoacid ferredoxin oxidoreductase subunit beta: Hydth_1084.
Step 2: Pyruvate <=> Phosphoenolpyruvate. ATP + Pyruvate + H2O <=> AMP + Phosphoenolpyruvate + Orthophosphate (R00199, EC 2.7.9.2). Catalysed by pyruvate, water dikinase: Hydth_1630.
Step 3: Phosphoenolpyruvate <=> Oxaloacetate. Reaction R00345. No gene is listed for this step.
Alternative to steps 2-3: Pyruvate <=> Oxaloacetate. ATP + Pyruvate + HCO3- <=> ADP + Orthophosphate + Oxaloacetate (R00344, EC 6.4.1.1). Catalysed by pyruvate carboxylase subunit A: Hydth_1586; pyruvate carboxylase subunit B: Hydth_1440.
Step 4: Oxaloacetate <=> (S)-Malate. (S)-Malate + NAD+ <=> Oxaloacetate + NADH + H+ (R00342, EC 1.1.1.37). Catalysed by malate dehydrogenase: Hydth_0756.
Step 5: (S)-Malate <=> Fumarate. (S)-Malate <=> Fumarate + H2O (R01082, EC 4.2.1.2). Catalysed by fumarate hydratase subunit alpha: Hydth_0757; fumarate hydratase subunit beta: Hydth_0299.
Step 6: Fumarate <=> Succinate. Succinate + NAD+ <=> Fumarate + NADH + H+ (R00402, EC 1.3.1.6). Catalysed by NADH-dependent fumarate reductase subunit A: Hydth_1410; NADH-dependent fumarate reductase subunit C: Hydth_1890.
Step 7: Succinate <=> Succinyl-CoA. ATP + Succinate + CoA <=> ADP + Orthophosphate + Succinyl-CoA (R00405, EC 6.2.1.5). Catalysed by succinyl-CoA synthetase alpha subunit: Hydth_1874; succinyl-CoA synthetase beta subunit: Hydth_1875.
Step 8: Succinyl-CoA <=> 2-Oxoglutarate. 2 Reduced ferredoxin + Succinyl-CoA + CO2 + 2 H+ <=> 2 Oxidized ferredoxin + 2-Oxoglutarate + CoA (R01197, EC 1.2.7.11, 1.2.7.3). Catalysed by 2-oxoglutarate/2-oxoacid ferredoxin oxidoreductase subunit alpha: Hydth_1085; 2-oxoglutarate/2-oxoacid ferredoxin oxidoreductase subunit beta: Hydth_1084.
Step 9: 2-Oxoglutarate <=> Isocitrate. Isocitrate + NADP+ <=> 2-Oxoglutarate + CO2 + NADPH + H+ (R00267, EC 1.1.1.42). Catalysed by isocitrate dehydrogenase: Hydth_0836.
Step 10: Isocitrate <=> cis-Aconitate. Isocitrate <=> cis-Aconitate + H2O (R01900, EC 4.2.1.3). Catalysed by aconitate hydratase: Hydth_0755.
Step 11: cis-Aconitate <=> Citrate. Citrate <=> cis-Aconitate + H2O (R01325, EC 4.2.1.3). Catalysed by aconitate hydratase: Hydth_0755.
Step 12: Citrate <=> (3S)-Citryl-CoA. ATP + Citrate + CoA <=> ADP + Orthophosphate + (3S)-Citryl-CoA (R01322, EC 6.2.1.18). Catalysed by citryl-CoA synthetase large subunit: Hydth_1719; citryl-CoA synthetase small subunit: Hydth_0200.
Step 13: (3S)-Citryl-CoA <=> Oxaloacetate + Acetyl-CoA. (3S)-Citryl-CoA <=> Acetyl-CoA + Oxaloacetate (R00354, EC 4.1.3.34). Catalysed by citryl-CoA lyase: Hydth_0309.

Pentose phosphate pathway (Pentose phosphate cycle) (module M00004, complete in this genome):
Step 1: beta-D-Glucose 6-phosphate <=> D-Glucono-1,5-lactone 6-phosphate. beta-D-Glucose 6-phosphate + NADP+ <=> D-Glucono-1,5-lactone 6-phosphate + NADPH + H+ (R02736, EC 1.1.1.363, 1.1.1.49). Catalysed by glucose-6-phosphate 1-dehydrogenase: Hydth_0377. Alternatively: beta-D-Glucose 6-phosphate + NAD+ <=> D-Glucono-1,5-lactone 6-phosphate + NADH + H+ (R10907, EC 1.1.1.363). Catalysed by glucose-6-phosphate 1-dehydrogenase: Hydth_0377.
Step 2: D-Glucono-1,5-lactone 6-phosphate <=> 6-Phospho-D-gluconate. D-Glucono-1,5-lactone 6-phosphate + H2O <=> 6-Phospho-D-gluconate (R02035, EC 3.1.1.31). Catalysed by 6-phosphogluconolactonase: Hydth_0376.
Step 3: 6-Phospho-D-gluconate <=> D-Ribulose 5-phosphate. 6-Phospho-D-gluconate + NADP+ <=> D-Ribulose 5-phosphate + CO2 + NADPH + H+ (R01528, EC 1.1.1.44). Catalysed by 6-phosphogluconate dehydrogenase: Hydth_0378. Alternatively: 6-Phospho-D-gluconate + NAD+ <=> D-Ribulose 5-phosphate + CO2 + NADH + H+ (R10221, EC 1.1.1.343). Catalysed by 6-phosphogluconate dehydrogenase: Hydth_0378.
Step 4: D-Ribulose 5-phosphate <=> D-Xylulose 5-phosphate (R01529, EC 5.1.3.1). Catalysed by ribulose-phosphate 3-epimerase: Hydth_0227.
Step 5: From the product of step 3: D-Ribulose 5-phosphate <=> D-Ribose 5-phosphate. D-Ribose 5-phosphate <=> D-Ribulose 5-phosphate (R01056, EC 5.3.1.6). Catalysed by ribose 5-phosphate isomerase B: Hydth_0868.
Step 6: D-Ribose 5-phosphate + D-Xylulose 5-phosphate <=> Sedoheptulose 7-phosphate + D-Glyceraldehyde 3-phosphate. Sedoheptulose 7-phosphate + D-Glyceraldehyde 3-phosphate <=> D-Ribose 5-phosphate + D-Xylulose 5-phosphate (R01641, EC 2.2.1.1). Catalysed by transketolase: Hydth_0118.
Step 7: Sedoheptulose 7-phosphate + D-Glyceraldehyde 3-phosphate <=> D-Erythrose 4-phosphate + D-Fructose 6-phosphate (R08575, EC 2.2.1.2). Catalysed by transaldolase: Hydth_1554.
Step 8: D-Erythrose 4-phosphate + D-Xylulose 5-phosphate <=> D-Fructose 6-phosphate + D-Glyceraldehyde 3-phosphate. D-Fructose 6-phosphate + D-Glyceraldehyde 3-phosphate <=> D-Erythrose 4-phosphate + D-Xylulose 5-phosphate (R01067, EC 2.2.1.1). Catalysed by transketolase: Hydth_0118.
Step 9: D-Fructose 6-phosphate <=> alpha-D-Glucose 6-phosphate. alpha-D-Glucose 6-phosphate <=> D-Fructose 6-phosphate (R13199, EC 5.3.1.9). Catalysed by glucose/mannose-6-phosphate isomerase: Hydth_1659.
Step 10: alpha-D-Glucose 6-phosphate <=> beta-D-Glucose 6-phosphate (R02739, EC 5.3.1.9). Catalysed by glucose/mannose-6-phosphate isomerase: Hydth_1659.

Assimilatory nitrate reduction, nitrate => ammonia (module M00531, complete in this genome):
Step 1: Nitrate <=> Nitrite. Nitrite + H2O + 2 Oxidized ferredoxin <=> Nitrate + 2 Reduced ferredoxin (R00791, EC 1.7.7.2). Catalysed by ferredoxin-nitrate reductase: Hydth_1102. Alternatively: Nitrite + Acceptor + H2O <=> Nitrate + Reduced acceptor (R00798, EC 1.7.99.-). Catalysed by nitrate reductase / nitrite oxidoreductase, alpha subunit: Hydth_1702; nitrate reductase / nitrite oxidoreductase, beta subunit: Hydth_1701.
Step 2: Nitrite <=> Ammonia. Ammonia + 2 H2O + 6 Oxidized ferredoxin <=> Nitrite + 6 Reduced ferredoxin + 6 H+ (R00790, EC 1.7.7.1). Catalysed by ferredoxin-nitrite reductase: Hydth_0441.

Reductive pentose phosphate cycle (Calvin cycle) (module M00165, partly present):
Step 1: CO2 + D-Ribulose 1,5-bisphosphate <=> 3-Phospho-D-glycerate. Reaction R00024. No gene is listed for this step.
Step 2: 3-Phospho-D-glycerate <=> 3-Phospho-D-glyceroyl phosphate. ATP + 3-Phospho-D-glycerate <=> ADP + 3-Phospho-D-glyceroyl phosphate (R01512, EC 2.7.2.3). Catalysed by phosphoglycerate kinase: Hydth_0108.
Step 3: 3-Phospho-D-glyceroyl phosphate <=> D-Glyceraldehyde 3-phosphate. D-Glyceraldehyde 3-phosphate + Orthophosphate + NAD+ <=> 3-Phospho-D-glyceroyl phosphate + NADH + H+ (R01061, EC 1.2.1.12). Catalysed by glyceraldehyde 3-phosphate dehydrogenase (phosphorylating): Hydth_1012.
Step 4: D-Glyceraldehyde 3-phosphate <=> Glycerone phosphate (R01015, EC 5.3.1.1). Catalysed by triosephosphate isomerase (TIM): Hydth_0610.
Step 5: D-Glyceraldehyde 3-phosphate + Glycerone phosphate <=> D-Fructose 1,6-bisphosphate. D-Fructose 1,6-bisphosphate <=> Glycerone phosphate + D-Glyceraldehyde 3-phosphate (R01068, EC 4.1.2.13). Catalysed by fructose 1,6-bisphosphate aldolase/phosphatase: Hydth_0338; fructose-bisphosphate aldolase / 2-amino-3,7-dideoxy-D-threo-hept-6-ulosonate synthase: Hydth_0011.
Step 6: D-Fructose 1,6-bisphosphate <=> D-Fructose 6-phosphate. D-Fructose 1,6-bisphosphate + H2O <=> D-Fructose 6-phosphate + Orthophosphate (R00762, EC 3.1.3.11). Catalysed by fructose 1,6-bisphosphate aldolase/phosphatase: Hydth_0338.
Step 7: D-Fructose 6-phosphate + D-Glyceraldehyde 3-phosphate <=> D-Erythrose 4-phosphate + D-Xylulose 5-phosphate. Reaction R01067 (Hydth_0118), as in step 8 of module M00004.
Step 8: D-Erythrose 4-phosphate + Glycerone phosphate <=> Sedoheptulose 1,7-bisphosphate. Reaction R01829. No gene is listed for this step.
Step 9: From the product of step 7: D-Erythrose 4-phosphate + D-Fructose 6-phosphate <=> Sedoheptulose 7-phosphate + D-Glyceraldehyde 3-phosphate. Reaction R08575 (Hydth_1554), as in step 7 of module M00004.
Step 10: From the product of step 8: Sedoheptulose 1,7-bisphosphate <=> Sedoheptulose 7-phosphate. Reaction R01845. No gene is listed for this step.
Step 11: Sedoheptulose 7-phosphate + D-Glyceraldehyde 3-phosphate <=> D-Ribose 5-phosphate + D-Xylulose 5-phosphate. Reaction R01641 (Hydth_0118), as in step 6 of module M00004.
Step 12: D-Ribose 5-phosphate <=> D-Ribulose 5-phosphate. Reaction R01056 (Hydth_0868), as in step 5 of module M00004.
Step 13: From the product of step 11: D-Xylulose 5-phosphate <=> D-Ribulose 5-phosphate. Reaction R01529 (Hydth_0227), as in step 4 of module M00004.
Step 14: D-Ribulose 5-phosphate <=> D-Ribulose 1,5-bisphosphate. Reaction R01523. No gene is listed for this step.

Denitrification, nitrate => nitrogen (module M00529, partly present):
Step 1: Nitrate <=> Nitrite. Reaction R00798 (Hydth_1702, Hydth_1701), as in step 1 of module M00531.
Step 2: Nitrite <=> Nitric oxide. Nitric oxide + H2O + Ferricytochrome c <=> Nitrite + Ferrocytochrome c + H+ (R00783, EC 1.7.2.1). Catalysed by nitrite reductase (NO-forming) / hydroxylamine reductase: Hydth_0151. Alternatively: Nitric oxide + H2O + Oxidized azurin <=> Nitrite + Reduced azurin + H+ (R00785, EC 1.7.2.1). Catalysed by nitrite reductase (NO-forming) / hydroxylamine reductase: Hydth_0151.
Step 3: Nitric oxide <=> Nitrous oxide. 2 Nitric oxide + 2 Ferrocytochrome c + 2 H+ <=> Nitrous oxide + 2 Ferricytochrome c + H2O (R00294, EC 1.7.2.5). Catalysed by nitric oxide reductase subunit C: Hydth_0281; nitric oxide reductase subunit B: Hydth_0280.
Step 4: Nitrous oxide <=> Nitrogen. Nitrogen + 2 Ferricytochrome c + H2O <=> Nitrous oxide + 2 Ferrocytochrome c + 2 H+ (R02804, EC 1.7.2.4). Catalysed by nitrous-oxide reductase: Hydth_0164.

Further reactions:
Acetyl-CoA <=> Malonyl-CoA. ATP + Acetyl-CoA + HCO3- <=> ADP + Orthophosphate + Malonyl-CoA (R00742, EC 6.4.1.2). Catalysed by acetyl-CoA carboxylase, biotin carboxylase subunit: Hydth_1899; acetyl-CoA carboxylase carboxyl transferase subunit alpha: Hydth_0259; acetyl-CoA carboxylase carboxyl transferase subunit beta: Hydth_1611; acetyl-CoA carboxylase biotin carboxyl carrier protein: Hydth_1690.
Isocitrate <=> Oxalosuccinate. Isocitrate + NADP+ <=> Oxalosuccinate + NADPH + H+ (R01899, EC 1.1.1.42). Catalysed by isocitrate dehydrogenase: Hydth_0836.
Oxalosuccinate <=> 2-Oxoglutarate. Oxalosuccinate <=> 2-Oxoglutarate + CO2 (R00268, EC 1.1.1.42). Catalysed by isocitrate dehydrogenase: Hydth_0836.
2-Oxoglutarate <=> L-Glutamate. L-Glutamate + NADP+ + H2O <=> 2-Oxoglutarate + Ammonia + NADPH + H+ (R00248, EC 1.4.1.13). Catalysed by glutamate synthase (NADPH) large chain: Hydth_0871; glutamate synthase (NADPH) small chain: Hydth_0948.
Glycine <=> L-Serine. 5,10-Methylenetetrahydrofolate + Glycine + H2O <=> Tetrahydrofolate + L-Serine (R00945, EC 2.1.2.1). Catalysed by glycine hydroxymethyltransferase: Hydth_1815.
2-Phospho-D-glycerate <=> Phosphoenolpyruvate. 2-Phospho-D-glycerate <=> Phosphoenolpyruvate + H2O (R00658, EC 4.2.1.11). Catalysed by enolase 1/2/3: Hydth_0974.
Coenzyme M 7-mercaptoheptanoylthreonine-phosphate heterodisulfide <=> Coenzyme B + Coenzyme M. Coenzyme B + Coenzyme M + 2 Oxidized ferredoxin <=> Coenzyme M 7-mercaptoheptanoylthreonine-phosphate heterodisulfide + 2 Reduced ferredoxin + 2 H+ (R11931, EC 1.8.7.3). Catalysed by heterodisulfide reductase subunit A2: Hydth_1863; heterodisulfide reductase subunit B2: Hydth_1860, Hydth_1864; heterodisulfide reductase subunit C2: Hydth_1861, Hydth_1865.
Coenzyme M 7-mercaptoheptanoylthreonine-phosphate heterodisulfide <=> Coenzyme B + Coenzyme M. Coenzyme B + Coenzyme M + 2 Coenzyme F420 + 2 Reduced ferredoxin + 2 H+ <=> Coenzyme M 7-mercaptoheptanoylthreonine-phosphate heterodisulfide + 2 Reduced coenzyme F420 + 2 Oxidized ferredoxin (R11928, EC 1.8.98.4). Catalysed by heterodisulfide reductase subunit A2: Hydth_1863; heterodisulfide reductase subunit B2: Hydth_1860, Hydth_1864; heterodisulfide reductase subunit C2: Hydth_1861, Hydth_1865.
Coenzyme M 7-mercaptoheptanoylthreonine-phosphate heterodisulfide <=> Coenzyme B + Coenzyme M. Coenzyme B + Coenzyme M + 2 Reduced ferredoxin + 2 H+ <=> Coenzyme M 7-mercaptoheptanoylthreonine-phosphate heterodisulfide + 2 Oxidized ferredoxin + 2 Hydrogen (R11943, EC 1.8.98.5). Catalysed by heterodisulfide reductase subunit A2: Hydth_1863; heterodisulfide reductase subunit B2: Hydth_1860, Hydth_1864; heterodisulfide reductase subunit C2: Hydth_1861, Hydth_1865.
Coenzyme M 7-mercaptoheptanoylthreonine-phosphate heterodisulfide <=> Coenzyme B + Coenzyme M. Coenzyme B + Coenzyme M + 2 Reduced ferredoxin + 2 CO2 + 2 H+ <=> Coenzyme M 7-mercaptoheptanoylthreonine-phosphate heterodisulfide + 2 Oxidized ferredoxin + 2 Formate (R11944, EC 1.8.98.6). Catalysed by heterodisulfide reductase subunit A2: Hydth_1863; heterodisulfide reductase subunit B2: Hydth_1860, Hydth_1864; heterodisulfide reductase subunit C2: Hydth_1861, Hydth_1865.
Acetate <=> Acetyl phosphate. ATP + Acetate <=> ADP + Acetyl phosphate (R00315, EC 2.7.2.1). Catalysed by acetate kinase: Hydth_0626.
Acetate <=> Acetyl-CoA. ATP + Acetate + CoA <=> AMP + Diphosphate + Acetyl-CoA (R00235, EC 6.2.1.1). Catalysed by acetyl-CoA synthetase: Hydth_0078.
10-Formyltetrahydrofolate <=> 5,10-Methenyltetrahydrofolate. 5,10-Methenyltetrahydrofolate + H2O <=> 10-Formyltetrahydrofolate + H+ (R01655, EC 3.5.4.9). Catalysed by methylenetetrahydrofolate dehydrogenase (NADP+) / methenyltetrahydrofolate cyclohydrolase: Hydth_0627.
5,10-Methenyltetrahydrofolate <=> 5,10-Methylenetetrahydrofolate. 5,10-Methylenetetrahydrofolate + NADP+ <=> 5,10-Methenyltetrahydrofolate + NADPH (R01220, EC 1.5.1.5). Catalysed by methylenetetrahydrofolate dehydrogenase (NADP+) / methenyltetrahydrofolate cyclohydrolase: Hydth_0627.
5,10-Methylenetetrahydrofolate <=> 5-Methyltetrahydrofolate. 5-Methyltetrahydrofolate + NAD+ <=> 5,10-Methylenetetrahydrofolate + NADH + H+ (R07168, EC 1.5.1.54). Catalysed by methylenetetrahydrofolate reductase (NADH): Hydth_0615.
(2R)-3-Sulfolactate <=> 3-Sulfopyruvate. (2R)-3-Sulfolactate + NAD+ <=> 3-Sulfopyruvate + NADH + H+ (R07136, EC 1.1.1.37). Catalysed by malate dehydrogenase: Hydth_0756.
D-Glyceraldehyde <=> D-Glycerate. D-Glyceraldehyde + H2O + Oxidized ferredoxin <=> D-Glycerate + H+ + Reduced ferredoxin (R08571, EC 1.2.7.5). Catalysed by aldehyde:ferredoxin oxidoreductase: Hydth_1124.
L-Aspartate <=> 4-Phospho-L-aspartate. ATP + L-Aspartate <=> ADP + 4-Phospho-L-aspartate (R00480, EC 2.7.2.4). Catalysed by aspartate kinase: Hydth_0438.
4-Phospho-L-aspartate <=> L-Aspartate 4-semialdehyde. L-Aspartate 4-semialdehyde + Orthophosphate + NADP+ <=> 4-Phospho-L-aspartate + NADPH + H+ (R02291, EC 1.2.1.11). Catalysed by aspartate-semialdehyde dehydrogenase: Hydth_0588.
Sulfate <=> Adenylyl sulfate. ATP + Sulfate <=> Diphosphate + Adenylyl sulfate (R00529, EC 2.7.7.4). Catalysed by sulfate adenylyltransferase: Hydth_0445.
Sulfite <=> Hydrogen sulfide. Hydrogen sulfide + 3 NADP+ + 3 H2O <=> Sulfite + 3 NADPH + 3 H+ (R00858, EC 1.8.1.2). Catalysed by anaerobic sulfite reductase subunit B: Hydth_0579.
Nitrate <=> Nitrite. Nitrate + Hydroquinone <=> Nitrite + Quinone + H2O (R09497, EC 1.7.5.1). Catalysed by nitrate reductase / nitrite oxidoreductase, alpha subunit: Hydth_1702; nitrate reductase / nitrite oxidoreductase, beta subunit: Hydth_1701.
Methanol <=> Formaldehyde. Methanol + 2 Ferricytochrome cL <=> Formaldehyde + 2 Ferrocytochrome cL + 2 H+ (R01146, EC 1.1.2.10). Catalysed by lanthanide-dependent methanol dehydrogenase: Hydth_0390.
Thiosulfate <=> Tetrathionate. 2 Thiosulfate + 2 Ferricytochrome c <=> Tetrathionate + 2 Ferrocytochrome c (R00029, EC 1.8.2.2). Catalysed by thiosulfate dehydrogenase: Hydth_1449.
Thiosulfate <=> Sulfate. Thiosulfate + 5 H2O + 8 Ferricytochrome c <=> 2 Sulfate + 8 Ferrocytochrome c + 10 H+ (R10151). Catalysed by L-cysteine S-thiosulfotransferase: Hydth_1505, Hydth_1506; L-cysteine S-thiosulfotransferase: Hydth_1507; S-sulfosulfanyl-L-cysteine sulfohydrolase: Hydth_1508; sulfur-oxidizing protein SoxY: Hydth_1503; sulfur-oxidizing protein SoxZ: Hydth_1504.
Acetylene <=> Ethylene. Acetylene + Reduced ferredoxin + 2 H+ + ATP + H2O <=> Ethylene + Oxidized ferredoxin + ADP + Orthophosphate (R05496, EC 1.18.6.1). Catalysed by nitrogenase iron protein NifH: Hydth_1128.
Glycolate <=> Glyoxylate. Glycolate + Oxygen <=> Glyoxylate + Hydrogen peroxide (R00475, EC 1.1.3.15). Catalysed by glycolate dehydrogenase FAD-linked subunit: Hydth_1069; glycolate dehydrogenase iron-sulfur subunit: Hydth_0961.
Glycolate <=> Glyoxylate. Glycolate + Acceptor <=> Glyoxylate + Reduced acceptor (R00476, EC 1.1.99.14). Catalysed by glycolate dehydrogenase FAD-linked subunit: Hydth_1069; glycolate dehydrogenase iron-sulfur subunit: Hydth_0961.
Pyruvate <=> Acetyl-CoA. Pyruvate + CoA + NAD+ <=> Acetyl-CoA + CO2 + NADH + H+ (R00209, EC 1.2.1.104). Catalysed by pyruvate dehydrogenase E1 component subunit alpha: Hydth_1481; pyruvate dehydrogenase E1 component subunit beta: Hydth_1482; dihydrolipoyl dehydrogenase: Hydth_1201, Hydth_1484; pyruvate dehydrogenase E2 component (dihydrolipoyllysine-residue acetyltransferase): Hydth_1483.
L-Glutamate <=> L-Glutamine. 2 L-Glutamate + NADP+ <=> L-Glutamine + 2-Oxoglutarate + NADPH + H+ (R00114, EC 1.4.1.13). Catalysed by glutamate synthase (NADPH) large chain: Hydth_0871; glutamate synthase (NADPH) small chain: Hydth_0948.
2-Oxoglutarate <=> Succinyl-CoA. 2-Oxoglutarate + CoA + NAD+ <=> Succinyl-CoA + CO2 + NADH + H+ (R08549, EC 1.2.1.105). Catalysed by dihydrolipoyl dehydrogenase: Hydth_1201, Hydth_1484.
L-Glutamyl-tRNA(Glu) <=> (S)-4-Amino-5-oxopentanoate. L-Glutamyl-tRNA(Glu) + NADPH + H+ <=> (S)-4-Amino-5-oxopentanoate + tRNA(Glu) + NADP+ (R04109, EC 1.2.1.70). Catalysed by glutamyl-tRNA reductase: Hydth_0326.
(S)-4-Amino-5-oxopentanoate <=> 5-Aminolevulinate. 5-Aminolevulinate <=> (S)-4-Amino-5-oxopentanoate (R02272, EC 5.4.3.8). Catalysed by glutamate-1-semialdehyde 2,1-aminomutase: Hydth_0996, Hydth_1337.
5-Aminolevulinate <=> Porphobilinogen. 2 5-Aminolevulinate <=> Porphobilinogen + 2 H2O (R00036, EC 4.2.1.24). Catalysed by porphobilinogen synthase: Hydth_0481.
Porphobilinogen <=> Hydroxymethylbilane. 4 Porphobilinogen + H2O <=> Hydroxymethylbilane + 4 Ammonia (R00084, EC 2.5.1.61). Catalysed by hydroxymethylbilane synthase: Hydth_1258.
Hydroxymethylbilane <=> Uroporphyrinogen III. Hydroxymethylbilane <=> Uroporphyrinogen III + H2O (R03165, EC 4.2.1.75). Catalysed by uroporphyrinogen-III synthase: Hydth_1101, Hydth_1825.
Uroporphyrinogen III <=> Precorrin 2. 2 S-Adenosyl-L-methionine + Uroporphyrinogen III <=> 2 S-Adenosyl-L-homocysteine + Precorrin 2 (R03194, EC 2.1.1.107). Catalysed by uroporphyrin-III C-methyltransferase: Hydth_0146, Hydth_0444, Hydth_1100.
3-Phospho-D-glycerate <=> 3-Phosphonooxypyruvate. 3-Phospho-D-glycerate + NAD+ <=> 3-Phosphonooxypyruvate + NADH + H+ (R01513, EC 1.1.1.95). Catalysed by D-3-phosphoglycerate dehydrogenase / 2-oxoglutarate reductase: Hydth_1848.
D-Fructose 6-phosphate <=> D-Erythrose 4-phosphate. D-Fructose 6-phosphate + Orthophosphate <=> Acetyl phosphate + D-Erythrose 4-phosphate + H2O (R00761, EC 4.1.2.22). Catalysed by xylulose-5-phosphate/fructose-6-phosphate phosphoketolase: Hydth_0625.
D-Ribose 5-phosphate <=> 5-Phospho-alpha-D-ribose 1-diphosphate. ATP + D-Ribose 5-phosphate <=> AMP + 5-Phospho-alpha-D-ribose 1-diphosphate (R01049, EC 2.7.6.1). Catalysed by ribose-phosphate pyrophosphokinase: Hydth_0115.
L-Serine <=> 5,10-Methylenetetrahydromethanopterin. L-Serine + 5,6,7,8-Tetrahydromethanopterin <=> 5,10-Methylenetetrahydromethanopterin + Glycine + H2O (R09099, EC 2.1.2.1). Catalysed by glycine hydroxymethyltransferase: Hydth_1815.
2-Phospho-D-glycerate <=> 3-Phospho-D-glycerate (R01518, EC 5.4.2.12). Catalysed by 2,3-bisphosphoglycerate-independent phosphoglycerate mutase: Hydth_1844.
alpha-D-Glucose 6-phosphate <=> beta-D-Fructose 6-phosphate (R02740, EC 5.3.1.9). Catalysed by glucose/mannose-6-phosphate isomerase: Hydth_1659.
4-Hydroxybenzoate <=> Phenol. 4-Hydroxybenzoate <=> Phenol + CO2 (R01238, EC 4.1.1.61). Catalysed by flavin prenyltransferase: Hydth_0007.
Formate <=> CO2. Formate + NAD+ <=> H+ + CO2 + NADH (R00519, EC 1.17.1.9). Catalysed by formate dehydrogenase major subunit: Hydth_0925, formate dehydrogenase alpha subunit (Hydth_1667); formate dehydrogenase iron-sulfur subunit: Hydth_0926, Hydth_1666; formate dehydrogenase subunit delta: Hydth_1668; formate dehydrogenase subunit gamma: Hydth_0927, Hydth_1665.
L-Aspartate 4-semialdehyde <=> (2S,4S)-4-Hydroxy-2,3,4,5-tetrahydrodipicolinate. L-Aspartate 4-semialdehyde + Pyruvate <=> (2S,4S)-4-Hydroxy-2,3,4,5-tetrahydrodipicolinate + H2O (R10147, EC 4.3.3.7). Catalysed by 4-hydroxy-tetrahydrodipicolinate synthase: Hydth_1223.
Ammonia <=> L-Glutamine. ATP + L-Glutamate + Ammonia <=> ADP + Orthophosphate + L-Glutamine (R00253, EC 6.3.1.2). Catalysed by glutamine synthetase: Hydth_1573.
3'-Phosphoadenylyl sulfate <=> Adenylyl sulfate. 3'-Phosphoadenylyl sulfate + H2O <=> Adenylyl sulfate + Orthophosphate (R00508, EC 3.1.3.7). Catalysed by bifunctional oligoribonuclease and PAP phosphatase NrnA: Hydth_0840.
Sulfite <=> Sulfate. Sulfite + Quinone + H2O <=> Sulfate + Hydroquinone (R11487, EC 1.8.5.6). Catalysed by sulfite dehydrogenase (quinone) subunit SoeA: Hydth_1728; sulfite dehydrogenase (quinone) subunit SoeB: Hydth_1723; sulfite dehydrogenase (quinone) subunit SoeC: Hydth_1722.
Hydrogen sulfide <=> Sulfite. Sulfite + 3 NADH + 3 H+ <=> Hydrogen sulfide + 3 NAD+ + 3 H2O (R10146). Catalysed by anaerobic sulfite reductase subunit B: Hydth_0579.
Hydrogen sulfide <=> Polysulfide. n Hydrogen sulfide + n Quinone <=> Polysulfide + n Hydroquinone (R10152, EC 1.8.5.4). Catalysed by sulfide:quinone oxidoreductase: Hydth_1329.
Nitrogen <=> Ammonia. 16 ATP + Nitrogen + 8 Reduced ferredoxin + 8 H+ + 16 H2O <=> 16 Orthophosphate + 16 ADP + 8 Oxidized ferredoxin + 2 Ammonia + Hydrogen (R05185, EC 1.18.6.1). Catalysed by nitrogenase iron protein NifH: Hydth_1128.
D-Glucose 1-phosphate <=> UDP-glucose. UTP + D-Glucose 1-phosphate <=> Diphosphate + UDP-glucose (R00289, EC 2.7.7.9). Catalysed by UTP--glucose-1-phosphate uridylyltransferase: Hydth_0599.
UDP-glucose <=> UDP-glucuronate. UDP-glucose + H2O + 2 NAD+ <=> UDP-glucuronate + 2 NADH + 2 H+ (R00286, EC 1.1.1.22). Catalysed by UDPglucose 6-dehydrogenase: Hydth_0364.
O-Phospho-L-serine <=> L-Serine. O-Phospho-L-serine + H2O <=> L-Serine + Orthophosphate (R00582, EC 3.1.3.3). Catalysed by phosphoserine phosphatase: Hydth_0104, Hydth_0184.
D-Fructose 1-phosphate <=> Glycerone phosphate. D-Fructose 1-phosphate <=> Glycerone phosphate + D-Glyceraldehyde (R02568, EC 4.1.2.13). Catalysed by fructose 1,6-bisphosphate aldolase/phosphatase: Hydth_0338; fructose-bisphosphate aldolase / 2-amino-3,7-dideoxy-D-threo-hept-6-ulosonate synthase: Hydth_0011.
Benzoyl phosphate <=> Benzoate. Benzoyl phosphate + H2O <=> Benzoate + Orthophosphate (R01421, EC 3.6.1.7). Catalysed by acylphosphatase: Hydth_1227.
L-Homoserine <=> O-Phospho-L-homoserine. ATP + L-Homoserine <=> ADP + O-Phospho-L-homoserine (R01771, EC 2.7.1.39). Catalysed by homoserine kinase: Hydth_1461.
O-Phospho-L-homoserine <=> L-Threonine. O-Phospho-L-homoserine + H2O <=> L-Threonine + Orthophosphate (R01466, EC 4.2.3.1). Catalysed by threonine synthase: Hydth_1358, Hydth_1407.
L-Homoserine <=> L-Aspartate 4-semialdehyde. L-Homoserine + NAD+ <=> L-Aspartate 4-semialdehyde + NADH + H+ (R01773, EC 1.1.1.3). Catalysed by homoserine dehydrogenase: Hydth_0311.
L-Homoserine <=> L-Aspartate 4-semialdehyde. L-Homoserine + NADP+ <=> L-Aspartate 4-semialdehyde + NADPH + H+ (R01775, EC 1.1.1.3). Catalysed by homoserine dehydrogenase: Hydth_0311.
LL-2,6-Diaminoheptanedioate <=> meso-2,6-Diaminoheptanedioate (R02735, EC 5.1.1.7). Catalysed by diaminopimelate epimerase: Hydth_1758.
meso-2,6-Diaminoheptanedioate <=> L-Lysine. meso-2,6-Diaminoheptanedioate <=> L-Lysine + CO2 (R00451, EC 4.1.1.20). Catalysed by diaminopimelate decarboxylase: Hydth_0082.
L-Fuculose 1-phosphate <=> (S)-Lactaldehyde + Glycerone phosphate. L-Fuculose 1-phosphate <=> Glycerone phosphate + (S)-Lactaldehyde (R02262, EC 4.1.2.17). Catalysed by L-fuculose-phosphate aldolase: Hydth_1278.
D-Allose 6-phosphate <=> D-Allulose 6-phosphate (R09030, EC 5.3.1.6). Catalysed by ribose 5-phosphate isomerase B: Hydth_0868.
2,3,4,5-Tetrahydrodipicolinate <=> (2S,4S)-4-Hydroxy-2,3,4,5-tetrahydrodipicolinate. 2,3,4,5-Tetrahydrodipicolinate + NAD+ + H2O <=> (2S,4S)-4-Hydroxy-2,3,4,5-tetrahydrodipicolinate + NADH + H+ (R04198, EC 1.17.1.8). Catalysed by 4-hydroxy-tetrahydrodipicolinate reductase: Hydth_0142.
2,3,4,5-Tetrahydrodipicolinate <=> (2S,4S)-4-Hydroxy-2,3,4,5-tetrahydrodipicolinate. 2,3,4,5-Tetrahydrodipicolinate + NADP+ + H2O <=> (2S,4S)-4-Hydroxy-2,3,4,5-tetrahydrodipicolinate + NADPH + H+ (R04199, EC 1.17.1.8). Catalysed by 4-hydroxy-tetrahydrodipicolinate reductase: Hydth_0142.
Protoanemonin <=> cis-Acetylacrylate. Protoanemonin + H2O <=> cis-Acetylacrylate (R05510, EC 3.1.1.45). Catalysed by carboxymethylenebutenolidase: Hydth_1800.
N-Succinyl-LL-2,6-diaminoheptanedioate <=> N-Succinyl-2-L-amino-6-oxoheptanedioate. N-Succinyl-LL-2,6-diaminoheptanedioate + 2-Oxoglutarate <=> N-Succinyl-2-L-amino-6-oxoheptanedioate + L-Glutamate (R04475, EC 2.6.1.17). Catalysed by acetylornithine/N-succinyldiaminopimelate aminotransferase: Hydth_0423.
cis-4-Carboxymethylenebut-2-en-4-olide <=> 2-Maleylacetate. cis-4-Carboxymethylenebut-2-en-4-olide + H2O <=> 2-Maleylacetate (R03893, EC 3.1.1.45). Catalysed by carboxymethylenebutenolidase: Hydth_1800.
cis-2-Chloro-4-carboxymethylenebut-2-en-1,4-olide <=> 2-Chloromaleylacetate. cis-2-Chloro-4-carboxymethylenebut-2-en-1,4-olide + H2O <=> 2-Chloromaleylacetate (R05511, EC 3.1.1.45). Catalysed by carboxymethylenebutenolidase: Hydth_1800.
trans-4-Carboxymethylenebut-2-en-4-olide <=> 2-Maleylacetate. trans-4-Carboxymethylenebut-2-en-4-olide + H2O <=> 2-Maleylacetate (R06838, EC 3.1.1.45). Catalysed by carboxymethylenebutenolidase: Hydth_1800.
2,5-Dichloro-carboxymethylenebut-2-en-4-olide <=> 2,5-Dichloro-4-oxohex-2-enedioate. 2,5-Dichloro-carboxymethylenebut-2-en-4-olide + H2O <=> 2,5-Dichloro-4-oxohex-2-enedioate (R06835, EC 3.1.1.45). Catalysed by carboxymethylenebutenolidase: Hydth_1800.
2,4-Diamino-6-nitrotoluene <=> 2,4-Diamino-6-hydroxylaminotoluene (R08034, EC 1.12.99.6, 1.2.7.1). Catalysed by pyruvate ferredoxin oxidoreductase alpha subunit: Hydth_1087, Hydth_1541; pyruvate ferredoxin oxidoreductase beta subunit: Hydth_1088, Hydth_1540; pyruvate ferredoxin oxidoreductase delta subunit: Hydth_1090; pyruvate ferredoxin oxidoreductase gamma subunit: Hydth_1089, Hydth_1539; hydrogenase large subunit: Hydth_0096, Hydth_1010; hydrogenase small subunit: Hydth_0093, Hydth_1011; uptake hydrogenase small subunit: Hydth_0454, Hydth_1001; uptake hydrogenase large subunit: Hydth_0453.
5-Fluoromuconolactone <=> 2-Maleylacetate. 5-Fluoromuconolactone + H2O <=> 2-Maleylacetate + Hydrofluoric acid (R08120, EC 3.1.1.45). Catalysed by carboxymethylenebutenolidase: Hydth_1800.
4-Fluoromuconolactone <=> 2-Maleylacetate. 4-Fluoromuconolactone + H2O <=> 2-Maleylacetate + Hydrofluoric acid (R08121, EC 3.1.1.45). Catalysed by carboxymethylenebutenolidase: Hydth_1800.
2,3,5-Trichlorodienelactone <=> 2,3,5-Trichloromaleylacetate. 2,3,5-Trichlorodienelactone + H2O <=> 2,3,5-Trichloromaleylacetate (R09136, EC 3.1.1.45). Catalysed by carboxymethylenebutenolidase: Hydth_1800.
3-Chloro-2-methyldienelactone <=> 3-Chloro-2-methylmaleylacetate. 3-Chloro-2-methyldienelactone + H2O <=> 3-Chloro-2-methylmaleylacetate (R09220, EC 3.1.1.45). Catalysed by carboxymethylenebutenolidase: Hydth_1800.
2-Chloro-5-methyl-cis-dienelactone <=> 2-Chloro-5-methylmaleylacetate. 2-Chloro-5-methyl-cis-dienelactone + H2O <=> 2-Chloro-5-methylmaleylacetate (R09222, EC 3.1.1.45). Catalysed by carboxymethylenebutenolidase: Hydth_1800.

Modules complete in this genome:
Pentose phosphate pathway (Pentose phosphate cycle) (M00004)
Pentose phosphate pathway, oxidative phase, glucose-6P => ribulose-5P (M00006)
Pentose phosphate pathway, non-oxidative phase, fructose-6P => ribose-5P (M00007)
Reductive citrate cycle (Arnon-Buchanan cycle) (M00173)
Assimilatory nitrate reduction, nitrate => ammonia (M00531)
Sulfur oxidation, SOX system, thiosulfate => sulfate (M00595)

Related pathways:
Glycolysis / Gluconeogenesis; Citrate cycle (TCA cycle); Pentose phosphate pathway; Fructose and mannose metabolism; Ascorbate and aldarate metabolism; Purine metabolism; Glycine, serine and threonine metabolism; Lysine biosynthesis; Lysine degradation; Tyrosine metabolism; Phenylalanine metabolism; Chlorocyclohexane and chlorobenzene degradation; Fluorobenzoate degradation; Inositol phosphate metabolism; Pyruvate metabolism; Toluene degradation; Aminobenzoate degradation; Glyoxylate and dicarboxylate metabolism; Nitrotoluene degradation; Methane metabolism; Carbon fixation by Calvin cycle; Other carbon fixation pathways; Vitamin B6 metabolism; Nicotinate and nicotinamide metabolism; Nitrogen metabolism; Sulfur metabolism
